One subsystem of EMBL GEMs Mycobacterium avium subsp paratuberculosis K 10, a genome-scale metabolic model of Mycobacterium avium subsp paratuberculosis K 10: 3 reactions and 1 gene.
The model file names no subsystems; reactions are grouped by the subsystem or pathway that their identifiers have in BiGG, VMH, KEGG or MetaCyc, so a group may be only a fragment of its pathway.

1. FmnRD dependent monooxygenase  methanesulfonate
   Methanesulfonate + O2 + Flavin mononucleotide reduced => Formaldehyde + FMN + H+ + H2O + Sulfite  (cytosol)
   Genes: WP_003877604.1

2. FMN dependent monooxygenase  hexanesulfonate
   O2 + Flavin mononucleotide reduced + Hexanesulfonate => FMN + H+ + H2O + Sulfite + Hexanal  (cytosol)
   Genes: WP_003877604.1

3. FMN dependent monooxygenase  taurine
   O2 + Taurine + Flavin mononucleotide reduced => FMN + H+ + H2O + Sulfite + Aminoacetaldehyde  (cytosol)
   Genes: WP_003877604.1

Subsystem: Phosphate and sulfur